One subsystem of output_orthofinder_from_LF82 (PaulineGHG/aucomana), a genome-scale metabolic model of an organism or community that the file does not name: 6 reactions and 7 genes.

reaction | equation | compartment | EC | gene rule | PMID
D-alanine--D-alanine ligase B | 2 D-alanine + ATP -> H+ + D-alanyl-D-alanine + phosphate + ADP | cytosol | - | (ECIAI1_0377) or (ECIAI1_0091) | -
UDP-N-acetylmuramoyl-L-alanyl-D-glutamyl-meso-2,6-diaminopimelate ligase | UDP-N-acetyl-α-D-muramoyl-L-alanyl-γ-D-glutamyl-meso-2,6-diaminopimelate + ATP + D-alanyl-D-alanine -> H+ + UDP-N-acetyl-α-D-muramoyl-L-alanyl-γ-D-glutamyl-meso-2,6-diaminopimeloyl-D-alanyl-D-alanine + phosphate + ADP | cytosol | - | ECIAI1_0085 | -
glutamate racemase | L-glutamate <-> D-glutamate | cytosol | - | ECIAI1_4177 | -
UDP-N-acetylmuramoylalanine--D-glutamate ligase | UDP-N-acetyl-α-D-muramoyl-L-alanine + ATP + D-glutamate -> UDP-N-acetyl-α-D-muramoyl-L-alanyl-D-glutamate + phosphate + ADP + H+ | cytosol | - | ECIAI1_0087 | -
UDP-N-acetylmuramate--L-alanine ligase | L-alanine + ATP + UDP-N-acetyl-α-D-muramate -> H+ + UDP-N-acetyl-α-D-muramoyl-L-alanine + phosphate + ADP | cytosol | - | ECIAI1_0090 | -
UDP-N-acetylglucosamine 1-carboxyvinyltransferase | UDP-N-acetyl-α-D-glucosamine + phosphoenolpyruvate -> UDP-N-acetyl-α-D-glucosamine-enolpyruvate + phosphate | cytosol | - | ECIAI1_3337 | -

Genes: ECIAI1_0377, ECIAI1_0091, ECIAI1_4177, ECIAI1_0090, ECIAI1_0087, ECIAI1_0085, ECIAI1_3337

Subsystem: UDP-N-acetylmuramoyl-pentapeptide biosynthesis I (meso-diaminopimelate containing)